One subsystem of blankName (saracardoso/Metabolic_Models), a genome-scale metabolic model of Homo sapiens: 11 reactions and 8 genes.

1. MAR04064, EC 3.1.3.74
   H2O + pyridoxal-phosphate → Pi + pyridoxal  (cytosol)
   Genes: SH3BP1 or ENSG00000100101 or PHOSPHO2 or KLHL23 or PDXP
   Evidence: PMID 1322411, 14522954

2. MAR04065, EC 2.7.1.35
   ATP + pyridoxal → ADP + H+ + pyridoxal-phosphate  (cytosol)
   Genes: PDXK
   Evidence: PMID 6088736

3. MAR04071, EC 1.1.3.12, 1.4.3.5
   H2O2 + pyridoxal ⇌ O2 + pyridoxine  (cytosol)
   Genes: PNPO
   Evidence: PMID 6088736, 9601034

4. MAR04066, EC 2.7.1.35
   ATP + pyridoxine → ADP + H+ + pyridoxine-phosphate  (cytosol)
   Genes: PDXK
   Evidence: PMID 6088736

5. MAR04067, EC 1.4.3.5
   O2 + pyridoxine-phosphate → H2O2 + pyridoxal-phosphate  (cytosol)
   Genes: PNPO
   Evidence: PMID 6088736, 9601034 Closed in the default model.

6. MAR08725, EC 3.1.3.74
   H2O + pyridoxine-phosphate → Pi + pyridoxine  (cytosol)
   Genes: PHOSPHO2 or PDXP

7. MAR08102, EC 1.2.3.1
   H2O + O2 + pyridoxal → 4-pyridoxate + H2O2  (cytosol)
   Genes: AOX1

8. MAR04068, EC 2.7.1.35
   ATP + pyridoxamine → ADP + H+ + pyridoxamine-phosphate  (cytosol)
   Genes: PDXK
   Evidence: PMID 6088736

9. MAR04069, EC 1.4.3.5
   H2O + O2 + pyridoxamine-phosphate → H+ + H2O2 + NH3 + pyridoxal-phosphate  (cytosol)
   Genes: PNPO
   Evidence: PMID 6088736, 9601034

10. MAR08724, EC 3.1.3.74
   H2O + pyridoxamine-phosphate → Pi + pyridoxamine  (cytosol)
   Genes: PHOSPHO2 or PDXP

11. MAR04070, EC 1.4.3.5
   H2O + O2 + pyridoxamine → H+ + H2O2 + NH3 + pyridoxal  (cytosol)
   Genes: PNPO
   Evidence: PMID 6088736, 9601034 Closed in the default model.

Genes: SH3BP1, ENSG00000100101, PHOSPHO2, KLHL23, PDXP, PDXK, PNPO, AOX1

Subsystem: Vitamin B6 metabolism